One subsystem of AGORA2 Escherichia coli P0302308 2, a genome-scale metabolic model of Escherichia coli P0302308 2, version 2.01: 16 reactions and 9 genes.

- Glyceraldehyde 3-phosphate + H+ + Pyruvate → CO2 + 1-deoxy-D-xylulose 5-phosphate in the cytosol. 1-deoxy-D-xylulose 5-phosphate synthase (EC 4.1.3.37), encoded by 1116154.3.414.peg.
- 1-deoxy-D-xylulose 5-phosphate + H+ + NADPH ⇌ 2-C-methyl-D-erythritol 4-phosphate + NADP+ in the cytosol. 1-deoxy-D-xylulose reductoisomerase, reversible (EC 1.1.1.267), encoded by ECP03023082_RS00935.
- 2-C-methyl-D-erythritol 4-phosphate + CTP + H+ → 4-(cytidine 5-diphospho)-2-C-methyl-D-erythritol + Diphosphate in the cytosol. 2-C-methyl-D-erythritol 4-phosphate cytidylyltransferase (EC 2.7.7.60), encoded by ECP03023082_RS15090.
- 4-(cytidine 5-diphospho)-2-C-methyl-D-erythritol + ATP → 2-phospho-4-(cytidine 5-diphospho)-2-C-methyl-D-erythritol + ADP + H+ in the cytosol. 4-(cytidine 5-diphospho)-2-C-methyl-D-erythritol kinase (EC 2.7.1.148), encoded by ECP03023082_RS07270.
- 2-phospho-4-(cytidine 5-diphospho)-2-C-methyl-D-erythritol → 2-C-methyl-D-erythritol 2,4-cyclodiphosphate + CMP in the cytosol. 2-C-methyl-D-erythritol 2,4-cyclodiphosphate synthase (EC 4.6.1.12), encoded by ECP03023082_RS15085.
- 2-C-methyl-D-erythritol 2,4-cyclodiphosphate + NADH → 1-hydroxy-2-methyl-2-(E)-butenyl 4-diphosphate + H2O + NAD+ in the cytosol. 2C-methyl-D-erythritol 2,4 cyclodiphosphate dehydratase (EC 1.17.7.1), encoded by ECP03023082_RS13950.
- 1-hydroxy-2-methyl-2-(E)-butenyl 4-diphosphate + H+ + NADH → Dimethylallyl diphosphate + H2O + NAD+ in the cytosol. 1-hydroxy-2-methyl-2-(E)-butenyl 4-diphosphate reductase (dmpp) (EC 1.17.1.2), encoded by ECP03023082_RS00115.
- 1-hydroxy-2-methyl-2-(E)-butenyl 4-diphosphate + H+ + NADPH ⇌ Dimethylallyl diphosphate + H2O + NADP+ in the cytosol. 4-hydroxy-3-methylbut-2-enyl diphosphate reductase (NADP), reversible (EC 1.17.1.2), encoded by ECP03023082_RS00115.
- 1-hydroxy-2-methyl-2-(E)-butenyl 4-diphosphate + H+ + NADH → H2O + Isopentenyl diphosphate + NAD+ in the cytosol. 1-hydroxy-2-methyl-2-(E)-butenyl 4-diphosphate reductase (ipdp) (EC 1.17.1.2), encoded by ECP03023082_RS00115.
- 2-trans,6-trans,10-trans-geranylgeranyl diphosphate(3-) + Isopentenyl diphosphate → all-trans-Pentaprenyl diphosphate + Diphosphate in the cytosol. geranylgeranyltranstransferase (EC 2.5.1.81), encoded by ECP03023082_RS17920.
- Isopentenyl diphosphate + all-trans-Pentaprenyl diphosphate → all-trans-Hexaprenyl diphosphate + Diphosphate in the cytosol. trans-pentaprenyltranstransferase (EC 2.5.1.90), encoded by ECP03023082_RS17920.
- all-trans-Hexaprenyl diphosphate + Isopentenyl diphosphate → all-trans-Heptaprenyl diphosphate + Diphosphate in the cytosol. trans-hexaprenyltranstransferase (EC 2.5.1.30), encoded by ECP03023082_RS17920.
- all-trans-Heptaprenyl diphosphate + Isopentenyl diphosphate → all-trans-Octaprenyl diphosphate + Diphosphate in the cytosol. all-trans-Heptaprenyltransferase (EC 2.5.1.90), encoded by ECP03023082_RS17920.
- Farnesyl diphosphate + 4 Isopentenyl diphosphate → all-trans-Heptaprenyl diphosphate + 4 Diphosphate in the cytosol. prenyl transferase (EC 2.5.1.30), no gene assigned.
- 1-hydroxy-2-methyl-2-(E)-butenyl 4-diphosphate + H+ + NADPH → H2O + Isopentenyl diphosphate + NADP+ in the cytosol. isopentenyl-diphosphateNAD(P)+ oxidoreductase (EC 1.17.1.2), encoded by ECP03023082_RS00115.
- 4-hydroxybenzoate + all-trans-Nonaprenyl diphosphate; solanesyl diphosphate ⇌ Nonaprenyl-4-hydroxybenzoate + Diphosphate in the cytosol. solanesyl-diphosphate:4-hydroxybenzoate nonaprenyltransferase, encoded by ECP03023082_RS22310.

Subsystem: Terpenoid backbone biosynthesis